universe_cyanobacteria (cdanielmachado/carveme): Iron uptake and metabolism
Organism: an organism or community that the file does not name
26 reactions.
The model file names no subsystems; reactions are grouped by the subsystem or pathway that their identifiers have in BiGG, VMH, KEGG or MetaCyc, so a group may be only a fragment of its pathway.

- 2-Oxoglutarate + L-Aspartate + O2 -> Erythro 3 HydroxyL aspartate + CO2 + Succinate in the cytosol. L Aspartate 3 hydroxylase, no gene assigned.
- L-2,4-Diaminobutanoate + Erythro 3 HydroxyL aspartate + L-Aspartate + Glycine + N5 hydroxyL ornithine + Ornithine + L-Serine + H+ -> Ferribactin Pputida KT2440 specific + 6 H2O in the cytosol. Ferribactin synthase  P putida specific, no gene assigned.
- ATP [cytosol] + Fe(III)dicitrate [periplasm] + H2O [cytosol] -> ADP [cytosol] + Fe(III)dicitrate [cytosol] + H+ [cytosol] + Phosphate [cytosol]. Iron transport from ferric dicitrate via ABC system  periplasm, no gene assigned.
- 2 Citrate + Iron (Fe3+) <-> Fe(III)dicitrate in the cytosol. Ferric dicitrate chelation, no gene assigned.
- 2 Fe(III)dicitrate + Reduced FMN -> 4 Citrate + 2 Fe2+ + FMN C17H19N4O9P + 2 H+ in the cytosol. Ferric dicitrate reductase  fmn, no gene assigned.
- Nicotinamide adenine dinucleotide - reduced + O2 + Ornithine -> H2O + N5 hydroxyL ornithine + Nicotinamide adenine dinucleotide in the cytosol. L ornithine 5 monooxygenase, no gene assigned.
- Ferribactin Pputida KT2440 specific -> Pyoverdine precursor I in the periplasm. Pyoverdine maduration I, no gene assigned.
- Pyoverdine precursor I -> Pyoverdine P putida specific in the periplasm. Pyoverdine maduration 2, no gene assigned.
- 2 Ferrypyoverdine P putida KT2440 specific + Reduced pyrroloquinoline-quinone <-> 2 Fe2+ + 2 H+ + Pyrroloquinoline-quinone + 2 Pyoverdine P putida specific in the periplasm. Ferrypyoverdine  dissociation reduction  Pputida specific, no gene assigned.
- ATP [cytosol] + H2O [cytosol] + Pyoverdine P putida specific [periplasm] -> ADP [cytosol] + H+ [cytosol] + Phosphate [cytosol] + Pyoverdine P putida specific [extracellular space]. Pyoverdine export system, no gene assigned.
- Iron (Fe3+) + Pyoverdine P putida specific <-> Ferrypyoverdine P putida KT2440 specific in the extracellular space. Ferripyoverdine complex formation  P putida KT2440 specific, no gene assigned.
- Ferrypyoverdine P putida KT2440 specific [extracellular space] + H+ [periplasm] -> Ferrypyoverdine P putida KT2440 specific [periplasm] + H+ [cytosol]. Ferrypioverdine  Pputida specific  Ton dependent transport, no gene assigned.
- Flavin adenine dinucleotide reduced + 2 Iron(III) chelated carboxymycobactin T (R=8 carbon, final carbon is carboxyl group) -> 2 Carboxymycobactin T (R=8 carbon, final carbon is carboxyl group) + Flavin adenine dinucleotide oxidized + 2 Fe2+ + 4 H+ in the cytosol. Carboxymycobactin reductase  fadh, no gene assigned.
- Carboxymycobactin T (R=8 carbon, final carbon is carboxyl group) [cytosol] + H+ [periplasm] -> Carboxymycobactin T (R=8 carbon, final carbon is carboxyl group) [periplasm] + H+ [cytosol]. Carboxymycobactin secretion  to periplasm, no gene assigned.
- Carboxymycobactin T (R=8 carbon, final carbon is carboxyl group) [periplasm] + H+ [periplasm] -> Carboxymycobactin T (R=8 carbon, final carbon is carboxyl group) [extracellular space] + H+ [cytosol]. Carboxymycobactin secretion  to extracellular, no gene assigned.
- Carboxymycobactin T (R=8 carbon, final carbon is carboxyl group) + Iron (Fe3+) -> Iron(III) chelated carboxymycobactin T (R=8 carbon, final carbon is carboxyl group) in the extracellular space. Carboxymycobactin Fe loading reaction  spontaneous, no gene assigned.
- Iron(III) chelated carboxymycobactin T (R=8 carbon, final carbon is carboxyl group) [extracellular space] + H+ [periplasm] -> Iron(III) chelated carboxymycobactin T (R=8 carbon, final carbon is carboxyl group) [periplasm] + H+ [cytosol]. Carboxymycobactin transport via ton system  extracellular, no gene assigned.
- ATP [cytosol] + Iron(III) chelated carboxymycobactin T (R=8 carbon, final carbon is carboxyl group) [periplasm] + H2O [cytosol] -> ADP [cytosol] + Iron(III) chelated carboxymycobactin T (R=8 carbon, final carbon is carboxyl group) [cytosol] + H+ [cytosol] + Phosphate [cytosol]. Carboxymycobactin transport via ABC system  periplasm, no gene assigned.
- 2 Iron(III) chelated carboxymycobactin T (R=8 carbon, final carbon is carboxyl group) + Reduced FMN -> 2 Carboxymycobactin T (R=8 carbon, final carbon is carboxyl group) + 2 Fe2+ + FMN C17H19N4O9P + 4 H+ in the cytosol. Carboxymycobactin reductase  fmn, no gene assigned.
- Flavin adenine dinucleotide reduced + 2 Iron III chelated mycobactin T -> Flavin adenine dinucleotide oxidized + 2 Fe2+ + 4 H+ + 2 Mycobactin T in the cytosol. Mycobactin reductase  fadh, no gene assigned.
- H+ [periplasm] + Mycobactin T [cytosol] -> H+ [cytosol] + Mycobactin T [periplasm]. Mycobactin secretion  to periplasm, no gene assigned.
- H+ [periplasm] + Mycobactin T [periplasm] -> H+ [cytosol] + Mycobactin T [extracellular space]. Mycobactin secretion  to extracellular, no gene assigned.
- Iron (Fe3+) + Mycobactin T -> Iron III chelated mycobactin T in the extracellular space. Mycobactin Fe loading reaction  spontaneous, no gene assigned.
- Iron III chelated mycobactin T [extracellular space] + H+ [periplasm] -> Iron III chelated mycobactin T [periplasm] + H+ [cytosol]. Mycobactin transport via ton system  extracellular, no gene assigned.
- ATP [cytosol] + Iron III chelated mycobactin T [periplasm] + H2O [cytosol] -> ADP [cytosol] + Iron III chelated mycobactin T [cytosol] + H+ [cytosol] + Phosphate [cytosol]. Mycobactin transport via ABC system  periplasm, no gene assigned.
- 2 Iron III chelated mycobactin T + Reduced FMN -> 2 Fe2+ + FMN C17H19N4O9P + 4 H+ + 2 Mycobactin T in the cytosol. Mycobactin reductase  fmn, no gene assigned.